One subsystem of SRR9222405.asm1 (Gibbons-Lab/2021_microbiome_course_data), a genome-scale metabolic model of an organism or community that the file does not name: 12 reactions and 9 genes.
The model file names no subsystems; reactions are grouped by the subsystem or pathway that their identifiers have in BiGG, VMH, KEGG or MetaCyc, so a group may be only a fragment of its pathway.

1. DGTP:pyruvate 2-O-phosphotransferase, cytosol, EC 2.7.1.40
   DGDP + H+ + Phosphoenolpyruvate → DGTP + Pyruvate  (cytosol)
   Genes: k141_152_73 or k141_572_6
   Rhea 30791, 30792; KEGG R01858; MetaNetX MNXR95613

2. ANTDR
   ATP + Reduced FMN → DATP + FMN C17H19N4O9P + H2O  (cytosol)
   Genes: k141_81_29

3. AP3S
   ADP + ATP + 4 H+ → P1,P3-Bis(5-adenosyl) triphosphate + Diphosphate  (cytosol)
   Genes: k141_131_43

4. TPHAP
   H2O + P1,P3-Bis(5-adenosyl) triphosphate → ADP + AMP + 5 H+  (cytosol)

5. ATAH_1
   Allantoate + H2O ⇌ (-)-Ureidoglycolate + Urea  (cytosol)

6. Deoxyguanosine kinase, EC 2.7.1.113, 2.7.1.145, 2.7.1.74
   ATP + Deoxyguanosine → ADP + DGMP + H+  (cytosol)
   Genes: k141_131_40
   Rhea 19201, 19202; KEGG R01967; MetaNetX MNXR97323

7. GDPDPKE
   ATP + GTP + 6 H+ → AMP + PppGpp  (cytosol)
   Genes: k141_589_16

8. PPGPPDPE
   H2O + PppGpp → GTP + 7 H+ + Diphosphate  (cytosol)
   Genes: k141_589_16

9. Ribosylpyrimidine nucleosidase, EC 3.2.2.1, 3.2.2.8
   Guanosine + H2O → Guanine + D-Ribose  (cytosol)
   Genes: k141_232_4
   Rhea 30771, 30772; KEGG R01677; MetaNetX MNXR100392

10. Nucleoside diphosphate kinase  ATPIDP, EC 2.7.4.6
   ATP + IDP ⇌ ADP + ITP  (cytosol)
   Genes: k141_456_7 or k141_541_243
   Rhea 30347, 30348; KEGG R00722; MetaNetX MNXR101941

11. RNTR2_2
   Reduced FMN + GTP → DGTP + FMN C17H19N4O9P + H2O  (cytosol)
   Genes: k141_81_29

12. DATP:pyruvate O2-phosphotransferase Purine metabolism EC:2.7.1.40
   DADP + H+ + Phosphoenolpyruvate → DATP + Pyruvate  (cytosol)
   Genes: k141_152_73 or k141_572_6
   Rhea 30727, 30728; KEGG R01138; MetaNetX MNXR97145

Subsystem: Purine metabolism